One subsystem of iECDH10B_1368 (pascalaldo/bigg_models_data), a genome-scale metabolic model of an organism or community that the file does not name: 227 reactions and 179 genes (part 2 of 2).

reaction | equation | compartment | EC | gene rule | PMID
Sirohydrochlorin cobaltochelatase | Co2+ + dihydrosirohydrochlorin => 2 H+ + Cobalt-precorrin-2 | cytosol | 4.99.1.3 | ECDH10B_3544 | -
uroporphyrinogen decarboxylase (uroporphyrinogen III) | 4 H+ + Uroporphyrinogen III => 4 CO2 + Coproporphyrinogen III | cytosol | 4.1.1.37 | ECDH10B_4186 | -
coproporphyrinogen oxidase (O2 required) | O2 + 2 H+ + Coproporphyrinogen III => 2 H2O + Protoporphyrinogen IX + 2 CO2 | cytosol | 1.3.3.3 | ECDH10B_2601 | -
protoporphyrinogen oxidase (aerobic) | Protoporphyrinogen IX + 1.5 O2 => 3 H2O + Protoporphyrin | cytosol | 1.3.3.4 | ECDH10B_4039 | -
protoporphyrinogen oxidase (anaerobic) | 3 Fumarate + Protoporphyrinogen IX => Protoporphyrin + 3 Succinate | cytosol | 1.3.3.4 | ECDH10B_4039 | -
Oxygen Independent coproporphyrinogen-III oxidase | 2 S-Adenosyl-L-methionine + Coproporphyrinogen III => 2 L-Methionine + Protoporphyrinogen IX + 2 CO2 + 2 5'-Deoxyadenosine | cytosol | 1.3.98.3, 1.3.99.22 | ECDH10B_4057 | -
O-Phospho-4-hydroxy-L-threonine:2-oxoglutarate aminotransferase | L-Glutamate + 2-Oxo-3-hydroxy-4-phosphobutanoate <=> 2-Oxoglutarate + O-Phospho-4-hydroxy-L-threonine | cytosol | 2.6.1.52 | ECDH10B_0977 | -
2-succinyl-5-enolpyruvyl-6-hydroxy-3-cyclohexene-1-carboxylate synthase | 2-Oxoglutarate + Isochorismate + H+ => CO2 + 2-succinyl-5-enolpyruvyl-6-hydroxy-3-cyclohexene-1-carboxylate | cytosol | 2.2.1.9 | ECDH10B_2425 | -
2-succinyl-6-hydroxy-2,4-cyclohexadiene 1-carboxylate synthase | 2-succinyl-5-enolpyruvyl-6-hydroxy-3-cyclohexene-1-carboxylate => Pyruvate + 2-Succinyl-6-hydroxy-2,4-cyclohexadiene-1-carboxylate | cytosol | 4.2.99.20 | ECDH10B_2424 | -
O-succinylbenzoate-CoA synthase | 2-Succinyl-6-hydroxy-2,4-cyclohexadiene-1-carboxylate => o-Succinylbenzoate + H2O | cytosol | 4.2.1.113 | ECDH10B_2422 | -
o-succinylbenzoate-CoA ligase | o-Succinylbenzoate + ATP + CoA => Diphosphate + AMP + O-Succinylbenzoyl-CoA | cytosol | 6.2.1.26 | ECDH10B_2421 | -
1,4-dihydroxy-2-napthoyl-CoA synthase | H+ + O-Succinylbenzoyl-CoA => H2O + 1,4-dihydroxy-2-napthoyl-CoA | cytosol | - | ECDH10B_2423 | -
1,4-dihydroxy-2-napthoyl-CoA thioesterase | H2O + 1,4-dihydroxy-2-napthoyl-CoA => 1,4-Dihydroxy-2-naphthoate + H+ + CoA | cytosol | - | ECDH10B_0803 | -
naphthoate synthase | O-Succinylbenzoyl-CoA => 1,4-Dihydroxy-2-naphthoate + CoA | cytosol | 4.1.3.36 | ECDH10B_2423 | -
4-Hydroxy-L-threonine synthase | H2O + O-Phospho-4-hydroxy-L-threonine => 4-Hydroxy-L-threonine + Phosphate | cytosol | 4.2.3, 4.2.3.1 | ECDH10B_0004 | -
4-Hydroxy-L-threonine kinase | 4-Hydroxy-L-threonine + ATP => H+ + O-Phospho-4-hydroxy-L-threonine + ADP | cytosol | 2.7.1 | ECDH10B_0003 | -
4-amino-2-methyl-5-phosphomethylpyrimidine synthetase | H2O + NAD+ + 5-amino-1-(5-phospho-D-ribosyl)imidazole => 3 H+ + NADH + 2 Formate + 4-Amino-2-methyl-5-phosphomethylpyrimidine | cytosol | - | ECDH10B_4183 | -
phosphomethylpyrimidine kinase | ATP + 4-Amino-2-methyl-5-phosphomethylpyrimidine => 2-Methyl-4-amino-5-hydroxymethylpyrimidine diphosphate + ADP | cytosol | 2.7.4.7 | ECDH10B_2256 | -
2-Methyl-4-amino-5-hydroxymethylpyrimidine diphosphatase | H2O + 2-Methyl-4-amino-5-hydroxymethylpyrimidine diphosphate => H+ + Phosphate + 4-Amino-2-methyl-5-phosphomethylpyrimidine | cytosol | - | ECDH10B_0402 or ECDH10B_1206 | -
aspartate 1-decarboxylase | H+ + L-Aspartate => CO2 + beta-Alanine | cytosol | 4.1.1.11, 4.1.1.15 | ECDH10B_0111 | -
pantothenate synthase | ATP + beta-Alanine + (R)-Pantoate => Diphosphate + AMP + (R)-Pantothenate + H+ | cytosol | 6.3.2.1 | ECDH10B_0113 | -
pantothenate kinase | (R)-Pantothenate + ATP => H+ + ADP + D-4'-Phosphopantothenate | cytosol | 2.7.1.33 | ECDH10B_4163 | -
phosphopantothenate-cysteine ligase | CTP + L-Cysteine + D-4'-Phosphopantothenate => N-((R)-4-Phosphopantothenoyl)-L-cysteine + Diphosphate + H+ + CMP | cytosol | 6.3.2.5 | ECDH10B_3821 | -
phosphopantothenoylcysteine decarboxylase | N-((R)-4-Phosphopantothenoyl)-L-cysteine + H+ => Pantetheine 4'-phosphate + CO2 | cytosol | 4.1.1.36 | ECDH10B_3821 | -
pantetheine-phosphate adenylyltransferase | Pantetheine 4'-phosphate + H+ + ATP => Diphosphate + Dephospho-CoA | cytosol | 2.7.7.3 | ECDH10B_3816 | -
dephospho-CoA kinase | Dephospho-CoA + ATP => H+ + ADP + CoA | cytosol | 2.7.1.24 | ECDH10B_0084 | -
triphosphoribosyl-dephospho-CoA synthase | ATP + Dephospho-CoA => Adenine + 2'-(5''-triphosphoribosyl)-3'-dephospho-CoA | cytosol | 2.4.2.52 | ECDH10B_0573 | -
L-aspartate oxidase | Ubiquinone-8 + L-Aspartate => Ubiquinol-8 + H+ + Iminoaspartate | cytosol | - | ECDH10B_2742 | -
quinolinate synthase | Dihydroxyacetone phosphate + Iminoaspartate => Quinolinate + 2 H2O + Phosphate | cytosol | 2.5.1.72 | ECDH10B_0817 | -
nicotinate-nucleotide diphosphorylase (carboxylating) | 2 H+ + 5-Phospho-alpha-D-ribose 1-diphosphate + Quinolinate => Diphosphate + Nicotinate D-ribonucleotide + CO2 | cytosol | 2.4.2.19 | ECDH10B_0089 | -
Nicotinate-nucleotide dimethylbenzimidazole phosphoribosyltransferase | Nicotinate D-ribonucleotide + 5,6-Dimethylbenzimidazole => H+ + Nicotinate + N1-(5-Phospho-alpha-D-ribosyl)-5,6-dimethylbenzimidazole | cytosol | 2.4.2.21 | ECDH10B_2135 | -
alpha-ribazole 5-phosphate phosphatase | H2O + N1-(5-Phospho-alpha-D-ribosyl)-5,6-dimethylbenzimidazole => N1-(alpha-D-ribosyl)-5,6-dimethylbenzimidazole + Phosphate | cytosol | 3.1.3.73 | ECDH10B_0599 | -
Adenosylcobalamin 5'-phosphate synthase | N1-(alpha-D-ribosyl)-5,6-dimethylbenzimidazole + Adenosine-GDP-cobinamide => Adenosylcobalamin + H+ + GMP | cytosol | 2.7.8.26 | ECDH10B_2136 | -
cob(I)alamin adenosyltransferase | H+ + ATP + Cob(I)alamin <=> Adenosylcobalamin + Inorganic triphosphate | cytosol | 2.5.1.17 | ECDH10B_1385 | -
Cobinamide adenyltransferase | Cobinamide + H+ + ATP <=> Adenosyl cobinamide + Inorganic triphosphate | cytosol | 2.5.1.17 | ECDH10B_1385 | -
Adenosyl cobinamide kinase | Adenosyl cobinamide + ATP => Adenosyl cobinamide phosphate + H+ + ADP | cytosol | 2.7.1.156 | ECDH10B_2137 | -
Adenosyl cobinamide phosphate guanyltransferase | GTP + Adenosyl cobinamide phosphate + H+ => Diphosphate + Adenosine-GDP-cobinamide | cytosol | 2.7.7.62 | ECDH10B_2137 | -
Adenosylcobalamin phosphate synthase | Adenosine-GDP-cobinamide + N1-(5-Phospho-alpha-D-ribosyl)-5,6-dimethylbenzimidazole => GMP + H+ + Adenosylcobalamin-phosphate | cytosol | - | ECDH10B_2136 | -
Adenosylcobalamin phosphate phosphatase | Adenosylcobalamin-phosphate [cytosol] + H2O [periplasm] => Phosphate [periplasm] + Adenosylcobalamin [cytosol] | several | - | ECDH10B_0599 | -
nicotinic acid mononucleotide pyrophosphorylase | H2O + 5-Phospho-alpha-D-ribose 1-diphosphate + Nicotinate + ATP => Diphosphate + Nicotinate D-ribonucleotide + Phosphate + ADP | cytosol | 6.3.4.21 | ECDH10B_1001 | -
L-aspartate oxidase | Menaquinone 8 + L-Aspartate => H+ + Menaquinol 8 + Iminoaspartate | cytosol | - | ECDH10B_2742 | -
L-aspartate oxidase | Fumarate + L-Aspartate => H+ + Iminoaspartate + Succinate | cytosol | 1.5.99 | ECDH10B_2742 | -
L-aspartate oxidase | O2 + L-Aspartate => H+ + Iminoaspartate + Hydrogen peroxide | cytosol | 1.4.3.16 | ECDH10B_2742 | -
Chorismate pyruvate lyase | chorismate => 4-Hydroxybenzoate + Pyruvate | cytosol | 4.1.3.40 | ECDH10B_4228 | -
cyclic pyranopterin monophosphate synthase | GTP + H2O => Diphosphate + cyclic pyranopterin monophosphate | cytosol | 4.1.99.18 | ECDH10B_0849 and ECDH10B_0851 | -
3,4-Dihydroxy-2-butanone-4-phosphate synthase | D-Ribulose 5-phosphate => H+ + Formate + 3,4-dihydroxy-2-butanone 4-phosphate | cytosol | 4.1.99.12 | ECDH10B_3215 | -
riboflavin synthase | 3,4-dihydroxy-2-butanone 4-phosphate + 4-(1-D-Ribitylamino)-5-aminouracil => 2 H2O + Phosphate + 6,7-Dimethyl-8-(1-D-ribityl)lumazine | cytosol | 2.5.1.78, 2.5.1.9 | ECDH10B_1796 | -
riboflavin synthase | 2 6,7-Dimethyl-8-(1-D-ribityl)lumazine => 4-(1-D-Ribitylamino)-5-aminouracil + Riboflavin | cytosol | 2.5.1.9 | ECDH10B_0371 | -
flavin reductase | H+ + NADPH + Riboflavin => Reduced riboflavin + NADP+ | cytosol | 1.5.1.30, 1.5.1.41 | ECDH10B_4033 or (cysI and ECDH10B_2932) | -
flavin reductase (NAD) | H+ + NADH + Riboflavin => NAD+ + Reduced riboflavin | cytosol | 1.5.1.36, 1.5.1.41 | ECDH10B_4033 | -
riboflavin kinase | ATP + Riboflavin => H+ + ADP + FMN | cytosol | 2.7.1.26 | ECDH10B_0026 | -
FMN adenylyltransferase | H+ + ATP + FMN => Diphosphate + FAD | cytosol | 2.7.7.2 | ECDH10B_0026 | -
FMN reductase | H+ + NADH + FMN => NAD+ + Reduced FMN | cytosol | 1.5.1.-, 1.5.1.36, 1.5.1.39 | ECDH10B_1007 or ECDH10B_4033 | -
FMN reductase | H+ + NADPH + FMN => Reduced FMN + NADP+ | cytosol | 1.5.1.-, 1.5.1.38, 1.5.1.39 | ECDH10B_4033 or ECDH10B_1007 or (cysI and ECDH10B_2932) | -
2,3-dihydroxybenzoylserine hydrolase | H2O + 2,3-dihydroxybenzoylserine => 2,3-Dihydroxybenzoate + L-Serine | cytosol | - | - | -
2,3-dihydro-2,3-dihydroxybenzoate dehydrogenase | NAD+ + 2,3-Dihydro-2,3-dihydroxybenzoate <=> 2,3-Dihydroxybenzoate + H+ + NADH | cytosol | 1.3.1.28 | ECDH10B_0556 | -
2,3-dihydroxybenzoate adenylate synthase | 2,3-Dihydroxybenzoate + H+ + ATP => Diphosphate + (2,3-Dihydroxybenzoyl)adenylate | cytosol | 2.7.7.58 | ECDH10B_0554 | -
enterochelin synthase | 3 (2,3-Dihydroxybenzoyl)adenylate + 3 L-seryl-AMP => 6 AMP + Enterochelin + 9 H+ | cytosol | - | ECDH10B_0542 | -
(L-seryl)adenylate synthase | H+ + L-Serine + ATP <=> Diphosphate + L-seryl-AMP | cytosol | - | ECDH10B_0546 | -
1-Deoxy-D-xylulose kinase | 1-deoxy-D-xylulose + ATP => H+ + ADP + 1-deoxy-D-xylulose 5-phosphate | cytosol | 2.7.1 | ECDH10B_3745 | -
Erythrose 4-phosphate dehydrogenase | D-Erythrose 4-phosphate + H2O + NAD+ <=> 2 H+ + NADH + 4-Phospho-D-erythronate | cytosol | 1.2.1.72 | ECDH10B_3102 or ECDH10B_1917 | -
Erythronate 4-phosphate (4per) dehydrogenase | NAD+ + 4-Phospho-D-erythronate <=> H+ + 2-Oxo-3-hydroxy-4-phosphobutanoate + NADH | cytosol | 1.1.1.290 | ECDH10B_2482 | -
FAD reductase | FAD + H+ + NADH => NAD+ + FADH2 | cytosol | 1.5.1.36, 1.5.1.37, 1.5.1.45 | ECDH10B_4033 | -
FAD reductase | FAD + H+ + NADPH => FADH2 + NADP+ | cytosol | 1.5.1.30, 1.5.1.45 | cysI and ECDH10B_2932 | -
GDP diphosphokinase | GDP + ATP => AMP + H+ + Guanosine 3',5'-bis(diphosphate) | cytosol | 2.7.6.5 | ECDH10B_3832 | -
guanosine-3',5'-bis(diphosphate) 3'-diphosphatase | H2O + Guanosine 3',5'-bis(diphosphate) => Diphosphate + GDP | cytosol | 3.1.7.2 | ECDH10B_3832 | -
guanosine 3'-diphosphate 5'-triphosphate 3'-diphosphatase | H2O + Guanosine 3'-diphosphate 5'-triphosphate => GTP + Diphosphate | cytosol | 3.1.7.2 | ECDH10B_3832 | -
glutathione hydralase (periplasmic) | Reduced glutathione + H2O => L-Glutamate + Cys-Gly | periplasm | 3.4.19, 3.4.19.13 | ECDH10B_3621 | -
GTP cyclohydrolase I | GTP + H2O => H+ + Formate + 2-Amino-4-hydroxy-6-(erythro-1,2,3-trihydroxypropyl)dihydropteridine triphosphate | cytosol | 3.5.4.16 | ECDH10B_2310 | -
6-carboxy-5,6,7,8-tetrahydropterin synthase | H2O + 2-Amino-4-hydroxy-6-(erythro-1,2,3-trihydroxypropyl)dihydropteridine triphosphate => Acetaldehyde + H+ + 6-carboxy-5,6,7,8-tetrahydropterin + Inorganic triphosphate | cytosol | 4.1.2.50 | ECDH10B_2933 | -
7-deaza-7-carboxyguanine synthase | H+ + 6-carboxy-5,6,7,8-tetrahydropterin => Ammonium + 7-deaza-7-carboxyguanine | cytosol | 4.3.99.3 | - | -
7-cyano-7-carbaguanine synthase | 7-deaza-7-carboxyguanine + ATP + Ammonium => 7-cyano-7-carbaguanine + H2O + H+ + ADP + Phosphate | cytosol | 6.3.4.20 | ECDH10B_0400 | -
7-cyano-7-deazaguanine reductase | 7-cyano-7-carbaguanine + 3 H+ + 2 NADPH => 7-aminomethyl-7-deazaguanine + 2 NADP+ | cytosol | 1.7.1.13 | ECDH10B_2963 | -
dihydroneopterin triphosphate 2'-epimerase | 2-Amino-4-hydroxy-6-(erythro-1,2,3-trihydroxypropyl)dihydropteridine triphosphate <=> dihydromonapterin-triphosphate | cytosol | 5.1.99. | ECDH10B_2465 | -
Dihydroneopterin triphosphate pyrophosphatase | H2O + 2-Amino-4-hydroxy-6-(erythro-1,2,3-trihydroxypropyl)dihydropteridine triphosphate => Diphosphate + H+ + Dihydroneopterin monophosphate | cytosol | 3.6.1.67 | ECDH10B_0081 or ECDH10B_2006 | -
Dihydroneopterin monophosphate dephosphorylase | H2O + Dihydroneopterin monophosphate => Dihydroneopterin + Phosphate | cytosol | 3.6.1, 3.6.1.- | - | -
dihydroneopterin aldolase reversible | Dihydroneopterin <=> Glycolaldehyde + 6-hydroxymethyl dihydropterin | cytosol | 4.1.2.25 | ECDH10B_3233 | -
6-hydroxymethyl-dihydropterin pyrophosphokinase | 6-hydroxymethyl dihydropterin + ATP => 6-hydroxymethyl-dihydropterin pyrophosphate + H+ + AMP | cytosol | 2.7.6.3 | ECDH10B_0122 | -
Dihydroneopterin epimerase | Dihydroneopterin <=> Dihydromonapterin | cytosol | - | ECDH10B_3233 | -
Dihydromonapterin reductase | Dihydromonapterin + H+ + NADPH => Tetrahydromonapterin + NADP+ | cytosol | - | ECDH10B_1739 | -
GTP cyclohydrolase II (25drapp) | GTP + 3 H2O => Diphosphate + 2 H+ + Formate + 2,5-Diamino-6-(ribosylamino)-4-(3H)-pyrimidinone 5'-phosphate | cytosol | 3.5.4.25 | ECDH10B_1394 | -
diaminohydroxyphosphoribosylaminopryrimidine deaminase (25drapp) | H2O + H+ + 2,5-Diamino-6-(ribosylamino)-4-(3H)-pyrimidinone 5'-phosphate => 5-Amino-6-(5'-phosphoribosylamino)uracil + Ammonium | cytosol | 3.5.4.26 | ECDH10B_0370 | -
5-amino-6-(5-phosphoribosylamino)uracil reductase | 5-Amino-6-(5'-phosphoribosylamino)uracil + H+ + NADPH => 5-Amino-6-(5'-phosphoribitylamino)uracil + NADP+ | cytosol | 1.1.1.193 | ECDH10B_0370 | -
pyrimidine phosphatase | 5-Amino-6-(5'-phosphoribitylamino)uracil + H2O => Phosphate + 4-(1-D-Ribitylamino)-5-aminouracil | cytosol | 3.1.3.-, 3.1.3.104 | - | -
guanosine-5'-triphosphate,3'-diphosphate diphosphatase | H2O + Guanosine 3'-diphosphate 5'-triphosphate => H+ + Phosphate + Guanosine 3',5'-bis(diphosphate) | cytosol | 3.6.1.11, 3.6.1.40 | ECDH10B_3968 | -
hydroxyethylthiazole kinase | 4-Methyl-5-(2-hydroxyethyl)-thiazole + ATP => H+ + ADP + 4-Methyl-5-(2-phosphoethyl)-thiazole | cytosol | 2.7.1.50 | ECDH10B_2257 | -
hydroxymethylpyrimidine kinase (ATP) | 4-Amino-5-hydroxymethyl-2-methylpyrimidine + ATP => H+ + ADP + 4-Amino-2-methyl-5-phosphomethylpyrimidine | cytosol | 2.7.1.49 | ECDH10B_2256 or ECDH10B_2583 | -
isochorismate synthase | chorismate <=> Isochorismate | cytosol | 5.4.4.2 | ECDH10B_2426 | -
isochorismatase | H2O + Isochorismate => Pyruvate + 2,3-Dihydro-2,3-dihydroxybenzoate | cytosol | 3.3.2.1 | ECDH10B_0555 | -
Isochorismate Synthase | chorismate => Isochorismate | cytosol | - | ECDH10B_0553 | -
Lipoate-ATP adenylate transferase | Lipoate + ATP => Diphosphate + lipoyl-AMP | cytosol | 2.7.7.63, 6.3.1.20 | ECDH10B_4544 | -
Lipoyl-adenylate protein ligase | lipoyl-AMP => AMP + lipoate (protein bound) | cytosol | - | ECDH10B_4544 | -
Lipoyl(octanoyl) transferase | Octanoyl-ACP (n-C8:0ACP) + H+ => acyl carrier protein + octanoate (protein bound) | cytosol | - | ECDH10B_0591 | -
Malonyl-CoA methyltransferase | S-Adenosyl-L-methionine + Malonyl-CoA => malonyl-CoA methyl ester + S-Adenosyl-L-homocysteine | cytosol | - | ECDH10B_0845 | -
3-Oxo-glutaryl-[ACP] methyl ester synthase | H+ + malonyl-CoA methyl ester + Malonyl-[acyl-carrier protein] => 3-Oxo-glutaryl-[acyl-carrier protein] methyl ester + CO2 + CoA | cytosol | - | ECDH10B_1163 | -
3-Oxo-glutaryl-[ACP] methyl ester reductase | 3-Oxo-glutaryl-[acyl-carrier protein] methyl ester + H+ + NADPH => 3-Hydroxyglutaryl-[acyl-carrier protein] methyl ester + NADP+ | cytosol | - | ECDH10B_1165 | -
3-Oxo-glutaryl-[ACP] methyl ester dehydratase | 3-Hydroxyglutaryl-[acyl-carrier protein] methyl ester => Enoylglutaryl-[acyl-carrier protein] methyl ester + H2O | cytosol | 4.2.1.59 | ECDH10B_0160 | -
Enoylglutaryl-[ACP] methyl ester reductase | H+ + Enoylglutaryl-[acyl-carrier protein] methyl ester + NADPH => Glutaryl-[acyl-carrier protein] methyl ester + NADP+ | cytosol | 1.3.1.10 | ECDH10B_1405 | -
3-Oxo-pimeloyl-[ACP] methyl ester synthase | Glutaryl-[acyl-carrier protein] methyl ester + H+ + Malonyl-[acyl-carrier protein] => 3-Oxo-pimeloyl-[acyl-carrier protein] methyl ester + acyl carrier protein + CO2 | cytosol | - | ECDH10B_2485 | -
3-Oxo-pimeloyl-[ACP] methyl ester reductase | H+ + 3-Oxo-pimeloyl-[acyl-carrier protein] methyl ester + NADPH => 3-Hydroxypimeloyl-[acyl-carrier protein] methyl ester + NADP+ | cytosol | - | ECDH10B_1165 | -
3-Oxo-pimeloyl-[ACP] methyl ester dehydratase | 3-Hydroxypimeloyl-[acyl-carrier protein] methyl ester => H2O + Enoylpimeloyl-[acyl-carrier protein] methyl ester | cytosol | 4.2.1.59 | ECDH10B_0160 | -
Enoylpimeloyl-[ACP] methyl ester reductase | H+ + Enoylpimeloyl-[acyl-carrier protein] methyl ester + NADPH => Pimeloyl-[acyl-carrier protein] methyl ester + NADP+ | cytosol | 1.3.1.10 | ECDH10B_1405 | -
Pimeloyl-[ACP] methyl ester esterase | Pimeloyl-[acyl-carrier protein] methyl ester + H2O => Pimeloyl-[acyl-carrier protein] + Methanol | cytosol | 3.1.1.85 | ECDH10B_3587 | -
3-methyl-2-oxobutanoate hydroxymethyltransferase | 5,10-Methylenetetrahydrofolate + H2O + 3-Methyl-2-oxobutanoate => 2-Dehydropantoate + 5,6,7,8-Tetrahydrofolate | cytosol | 2.1.2.11 | ECDH10B_0114 | -
2-dehydropantoate 2-reductase | H+ + 2-Dehydropantoate + NADPH => (R)-Pantoate + NADP+ | cytosol | 1.1.1.169 | ECDH10B_0381 or ECDH10B_3963 | -
NAD diphosphatase | H2O + NAD+ => AMP + NMN + 2 H+ | cytosol | 3.6.1.22, 3.6.1.9 | ECDH10B_4185 or ECDH10B_2576 | -
nicotinamide-nucleotide adenylyltransferase | NMN + H+ + ATP => Diphosphate + NAD+ | cytosol | 2.7.7.1, 2.7.7.18 | ECDH10B_4548 or ECDH10B_0600 | -
nicotinamide-nucleotide amidase | H2O + NMN => Nicotinate D-ribonucleotide + Ammonium | cytosol | 3.5.1.42 | - | -
NMN nucleosidase | H2O + NMN => H+ + alpha-D-Ribose 5-phosphate + Nicotinamide | cytosol | 3.2.2.14 | - | -
nicotinamidase | H2O + Nicotinamide => Ammonium + Nicotinate | cytosol | 3.5.1.19 | ECDH10B_1906 | -
NAD kinase | NAD+ + ATP => H+ + ADP + NADP+ | cytosol | 2.7.1.23 | ECDH10B_2781 | -
NAD nucleosidase | H2O + NAD+ => H+ + ADPribose + Nicotinamide | cytosol | 3.2.2.5, 3.2.2.6, 3.5.1.- | - | -
NADP phosphatase | H2O + NADP+ => NAD+ + Phosphate | cytosol | 3.1.3.-, 3.1.3.1, 3.1.3.2 | - | -
NAD synthase (nh3) | ATP + Deamino-NAD+ + Ammonium => Diphosphate + NAD+ + H+ + AMP | cytosol | 6.3.1.5, 6.3.5.1 | ECDH10B_1878 | -
Octanoate non-lipoylated apo domain ligase | octanoate (n-C8:0) + H+ + ATP => Diphosphate + AMP + octanoate (protein bound) | cytosol | - | ECDH10B_4544 | -
thiamine kinase | ATP + Thiamin => H+ + ADP + Thiamin monophosphate | cytosol | 2.7.1.89 | ECDH10B_1178 | -
tyrosine lyase | L-Tyrosine + S-Adenosyl-L-methionine + NADPH => dehydroglycine + H+ + L-Methionine + p-Cresol + 5'-Deoxyadenosine + NADP+ | cytosol | 4.1.99.19 | ECDH10B_4179 | -
Biotin sulfoxide reductase | H+ + NADH + d-biotin d-sulfoxide => H2O + NAD+ + Biotin | cytosol | - | ECDH10B_3730 | -
nmn hydrolysis | H2O + NMN => Phosphate + N-Ribosylnicotinamide | extracellular space | 3.1.3.-, 3.1.3.5 | ECDH10B_2933 | -
ribosylnicotinamide kinase | N-Ribosylnicotinamide + ATP => NMN + H+ + ADP | cytosol | 2.7.1.22 | ECDH10B_4548 | -
Biotin sulfoxide reductase | H+ + d-biotin d-sulfoxide + NADPH => Biotin + H2O + NADP+ | cytosol | 1.-.-.- | ECDH10B_3730 | -

Subsystem: Cofactor and Prosthetic Group Biosynthesis